Pathway: Glyoxylate and dicarboxylate metabolism - Lactiplantibacillus plantarum 16
KEGG pathway lpz00630
Organism: Lactiplantibacillus plantarum 16 (Prokaryotes > Bacteria > Bacilli > Lactiplantibacillus)
The steps and any description are KEGG's general ones. This genome's genes are matched to them by orthology.
Class: Metabolism > Carbohydrate metabolism

Reactions:
2-Phosphoglycolate => Glycolate. 2-Phosphoglycolate + H2O <=> Glycolate + Orthophosphate (R01334, EC 3.1.3.18). Catalysed by phosphoglycolate phosphatase: Lp16_1505.
Glycolate + Oxygen <=> Glyoxylate + Hydrogen peroxide (R00475, EC 1.1.3.15). Catalysed by glycolate dehydrogenase FAD-linked subunit: Lp16_0257.
Hydrogen peroxide => Oxygen. 2 Hydrogen peroxide <=> Oxygen + 2 H2O (R00009, EC 1.11.1.6). Catalysed by catalase: Lp16_2793.
Glycine => L-Serine. 5,10-Methylenetetrahydrofolate + Glycine + H2O <=> Tetrahydrofolate + L-Serine (R00945, EC 2.1.2.1). Catalysed by glycine hydroxymethyltransferase: Lp16_1868.
Glycine => Ammonia. Glycine + Tetrahydrofolate + NAD+ <=> 5,10-Methylenetetrahydrofolate + Ammonia + CO2 + NADH + H+ (R01221, EC 1.4.1.27). Catalysed by dihydrolipoyl dehydrogenase: Lp16_1680; glycine cleavage system H protein: Lp16_0270, Lp16_1851.
Glycolaldehyde <=> Glycolate. Glycolaldehyde + NAD+ + H2O <=> Glycolate + NADH + H+ (R01333, EC 1.2.1.21). Catalysed by lactaldehyde dehydrogenase / glycolaldehyde dehydrogenase: Lp16_G005.
Glycolate => Glyoxylate. Glycolate + Acceptor <=> Glyoxylate + Reduced acceptor (R00476, EC 1.1.99.14). Catalysed by glycolate dehydrogenase FAD-linked subunit: Lp16_0257.
L-Glutamate => L-Glutamine. ATP + L-Glutamate + Ammonia <=> ADP + Orthophosphate + L-Glutamine (R00253, EC 6.3.1.2). Catalysed by glutamine synthetase: Lp16_1201.
D-Glycerate => 2-Phospho-D-glycerate. D-Glycerate + ATP <=> 2-Phospho-D-glycerate + ADP (R08572, EC 2.7.1.165). Catalysed by glycerate 2-kinase: Lp16_2571.
(R,R)-Tartaric acid <=> Oxaloacetate. (R,R)-Tartaric acid <=> Oxaloacetate + H2O (R00339, EC 4.2.1.32). Catalysed by L(+)-tartrate dehydratase alpha subunit: Lp16_0878; L(+)-tartrate dehydratase beta subunit: Lp16_0877.
